A KEGG organism pathway
Organism: Serratia sp. NGAS9 (Prokaryotes > Bacteria > Enterobacteria > Serratia)
Derived from the reference map by orthology, which does not show that the pathway is active here.
Only part of this genome's gene assignments is listed here.

Reaction sequence 1:
1) D-Glucose 1-phosphate => dTDP-glucose. dTTP + D-Glucose 1-phosphate <=> Diphosphate + dTDP-glucose (R02328, EC 2.7.7.24). Catalysed by glucose-1-phosphate thymidylyltransferase: rfbA (GUC32_00710).
2) dTDP-glucose => dTDP-4-oxo-6-deoxy-D-glucose. dTDP-glucose <=> dTDP-4-oxo-6-deoxy-D-glucose + H2O (R06513, EC 4.2.1.46). Catalysed by dTDP-glucose 4,6-dehydratase: rffG (GUC32_00705).
3) dTDP-4-oxo-6-deoxy-D-glucose <=> dTDP-4-dehydro-beta-L-rhamnose (R06514, EC 5.1.3.13). Catalysed by dTDP-4-dehydrorhamnose 3,5-epimerase: rfbC (GUC32_07585).
4) dTDP-4-dehydro-beta-L-rhamnose => dTDP-L-rhamnose. dTDP-L-rhamnose + NADP+ <=> dTDP-4-dehydro-beta-L-rhamnose + NADPH + H+ (R02777, EC 1.1.1.133). Catalysed by dTDP-4-dehydrorhamnose reductase: rfbD (GUC32_07590).

This pathway is Polyketide sugar unit biosynthesis - Serratia sp. NGAS9.
KEGG pathway sern00523
Class: Metabolism > Metabolism of terpenoids and polyketides

Modules complete in this genome:
* dTDP-L-Rha biosynthesis, Glc-1P => dTDP-L-Rha (M00793)
